Bacteroides ovatus SD CC 2a (cgj-tang/MAMBO_MCMC_run), a genome-scale metabolic model of Bacteroides xylanisolvens SD CC 2a: subsystems with one or two reactions
The model file names no subsystems; reactions are grouped by the subsystem or pathway that their identifiers have in BiGG, VMH, KEGG or MetaCyc, so a group may be only a fragment of its pathway.

1. 4-Nitrophenyl phosphate phosphohydrolase, EC 3.1.3.1, 3.1.3.2, 3.1.3.41
   4-nitrophenyl phosphate(2-) + H2O -> H+ + phosphate + 4-Hydroxynitrobenzene, p-Nitrophenol  (cytosol)
   Genes: (0000000.0.peg.1647 and 0000000.0.peg.1779 and 0000000.0.peg.1780 and 0000000.0.peg.1781 and 0000000.0.peg.463) or 0000000.0.peg.2262 or 0000000.0.peg.555
Subsystem: Aminobenzoate degradation

1. N-acetylglucosamine kinase, EC 2.7.1.59
   N-acetyl-D-glucosamine + ATP -> N-acetyl-D-glucosamine 6-phosphate(2-) + ADP + H+  (cytosol)
Subsystem: Murein Recycling

1. pyruvatethiamin diphosphate acetaldehydetransferase, EC 2.2.1.6
   H+ + pyruvate + Thiamine diphosphate -> CO2 + Hydroxy ethyl Thiamin diphosphate  (cytosol)
   Genes: 702444.3.peg.1115 and 702444.3.peg.1116
Subsystem: Energy Production and Conversion

1. 2-Acetolactate pyruvate-lyase (carboxylating), EC 2.2.1.6
   (S)-2-Acetolactate + Thiamine diphosphate <-> Hydroxy ethyl Thiamin diphosphate + pyruvate  (cytosol)
   Genes: 702444.3.peg.1115 and 702444.3.peg.1116
2. ornithine transacetylase, EC 2.3.1.35
   N(2)-acetyl-L-ornithine + L-glutamate(1-) <-> N-acetyl-L-glutamate(2-) + Ornithine  (cytosol)
   Genes: 702444.3.peg.1491
Subsystem: Amino Acid Metabolism

1. Acetylornithine deacetylase, reversible, EC 3.5.1.14, 3.5.1.16
   N(2)-acetyl-L-ornithine + H2O <-> acetate + Ornithine  (cytosol)
   Genes: 0000000.0.peg.1491
Subsystem: UREA CYCLE

1. adenylyl-selenate kinase, EC 2.7.1.25
   Adenylylselenate + ATP -> 3'-Phosphoadenylylselenate + ADP + H+  (cytosol)
   Genes: 702444.3.peg.725
Subsystem: Selenoamino acid metabolism

1. Hexosaminidase, EC 3.2.1.52
   N,N-diacetylchitobiose + H2O <-> 2 N-acetyl-D-glucosamine  (cytosol)
   Genes: (0000000.0.peg.1429 and 0000000.0.peg.2781 and 0000000.0.peg.3077) or (0000000.0.peg.17 and 0000000.0.peg.3889) or (0000000.0.peg.2617 and 0000000.0.peg.4736 and 0000000.0.peg.4737) or (0000000.0.peg.3387 and 0000000.0.peg.3388 and 0000000.0.peg.3417) or 0000000.0.peg.351
2. UDP-N-acetylglucosamine 4-epimerase, EC 5.1.3.7
   UDP-N-acetyl-alpha-D-glucosamine(2-) <-> UDP-N-acetyl-D-galactosamine(2-)  (cytosol)
   Genes: 0000000.0.peg.1727 or 0000000.0.peg.254 or 0000000.0.peg.775
Subsystem: Aminosugars metabolism

1. 4-amino-5-hydroxymethyl-2-methylpyrimidine synthetase
   5-amino-1-(5-phospho-D-ribosyl)imidazole + H2O -> 4-Amino-5-hydroxymethyl-2-methylpyrimidine + glycolaldehyde + 0.5 O2 + phosphate  (cytosol)
   Genes: 0000000.0.peg.643 and 0000000.0.peg.644
2. Thiamin pyrophosphokinase (EC 2.7.6.2), EC 4.2.3.1
   ATP + Thiamin -> AMP + H+ + Thiamine diphosphate  (cytosol)
   Genes: 0000000.0.peg.2892
Subsystem: Thiamine metabolism

1. aldehyde dehydrogenase (formaldehyde, NAD), EC 1.2.1.46
   formaldehyde + H2O + NAD+ -> Formate + 2 H+ + NADH  (cytosol)
2. cytochrome oxidase bd (menaquinol-8: 2 protons), EC 1.10.3.12
   2 H+ [cytosol] + Menaquinol 8 [cytosol] + 0.5 O2 [cytosol] -> H2O [cytosol] + 2 H+ [extracellular] + Menaquinone 8 [cytosol]
   Genes: 0000000.0.peg.4559 or (0000000.0.peg.851 and 0000000.0.peg.852)
Subsystem: Redox Metabolism

1. amylose hydrolysis by alpha-1,4-amylase, EC 3.2.1.1
   amylose (n=300 repeat units, alpha-1,4-glc) + 199 H2O -> 100 D-glucose + 100 Maltose  (extracellular)
2. pullulane hydrolysis by alpha-1,6 pullulanase and alpha-amylase, EC 3.2.1.41
   399 H2O + pullulan (n=1200 repeat units, alpha-1,4 and alph-1,6 bounds) -> 400 maltotriose  (extracellular)
Subsystem: Starch metabolism

1. anthranilate synthase 2, EC 4.1.3.27
   chorismate + Ammonium -> anthranilate + H2O + H+ + pyruvate  (cytosol)
   Genes: 702444.3.peg.4188 and 702444.3.peg.4189
2. phosphoribosylanthranilate isomerase, EC 5.3.1.24
   N-(5-Phospho-D-ribosyl)anthranilate <-> 1-(2-Carboxyphenylamino)-1-deoxy-D-ribulose 5-phosphate  (cytosol)
   Genes: 702444.3.peg.4192
Subsystem: Phenylalanine, tyrosine and tryptophan biosynthesis

1. arginase, EC 3.5.3.1
   L-argininium(1+) + H2O -> Ornithine + Urea  (cytosol)
   Genes: 0000000.0.peg.388
Subsystem: Urea cycle/amino group metabolism

1. carbamate hydro-lyase, EC 4.2.1.104
   Carbamate + 2 H+ <-> CO2 + Ammonium  (cytosol)
2. carboxylic acid dissociation, EC 4.2.1.1
   CO2 + H2O <-> H+ + Bicarbonate  (cytosol)
   Genes: 0000000.0.peg.1835
Subsystem: Nitrogen metabolism

1. Choline sulfate sulfohydrolase, EC 3.1.6.6
   Choline sulfate + H2O -> Choline + H+ + sulfate  (cytosol)
   Genes: 0000000.0.peg.3146 or (0000000.0.peg.3485 and 0000000.0.peg.3487)
Subsystem: Alternate Carbon and Nitrogen source, Amines and Polyamines Metabolism

1. cob(I)yrinic acid a,c-diamide adenosyltransferase, EC 2.5.1.17
   ATP + Cob(I)yrinate a,c diamide + H+ -> Adenosyl cobyrinate diamide + triphosphate(5-)  (cytosol)
   Genes: 0000000.0.peg.764
2. ferroxidase, EC 1.16.3.1
   4 Fe2+ + 4 H+ + O2 -> 4 Fe3+ + 2 H2O  (cytosol)
   Genes: 0000000.0.peg.2366
Subsystem: Porphyrin and chlorophyll metabolism

1. dCMP deaminase, EC 3.5.4.12
   dCMP + H2O + H+ <-> dUMP + Ammonium  (cytosol)
   Genes: 0000000.0.peg.3818
2. Uridine kinase (ITP:Uridine), EC 3.2.1.18
   ITP(3-) + Uridine -> H+ + IDP(3-) + UMP  (cytosol)
   Genes: 0000000.0.peg.3628 or 0000000.0.peg.4225
Subsystem: Pyrimidine metabolism

1. 2-dehydro-3-deoxy-phosphogluconate aldolase, EC 4.1.2.14
   4-hydroxy-2-oxoglutarate(2-) <-> glyoxylate + pyruvate  (cytosol)
   Genes: 0000000.0.peg.654
2. Glycolate dehydrogenase (NAD), EC 1.1.1.26
   glycolate + NAD+ <-> glyoxylate + H+ + NADH  (cytosol)
Subsystem: Glyoxylate and dicarboxylate metabolism

1. dihydroneopterin aldolase, EC 4.1.2.25
   Dihydroneopterin -> 2-Amino-4-hydroxy-6-hydroxymethyl-7,8-dihydropteridine + glycolaldehyde  (cytosol)
   Genes: 0000000.0.peg.38
2. dihydropteroate synthase, EC 2.5.1.15
   2-Amino-4-hydroxy-6-hydroxymethyl-7,8-dihydropteridine + 4-Aminobenzoate -> Dihydropteroate + H2O  (cytosol)
   Genes: 0000000.0.peg.2489
Subsystem: Folate biosynthesis

1. GTP cyclohydrolase II, EC 3.5.4.25
   GTP + 3 H2O -> 2,5-Diamino-6-hydroxy-4-(5-phosphoribosylamino)-pyrimidine + Formate + 2 H+ + Diphosphate  (cytosol)
   Genes: 0000000.0.peg.2226
2. diaminohydroxyphosphoribosylaminopyrimidine deaminase, EC 3.5.4.26
   2,5-Diamino-6-hydroxy-4-(5-phosphoribosylamino)-pyrimidine + H2O + H+ -> 5-Amino-6-(5-phosphoribosylamino)uracil + Ammonium  (cytosol)
   Genes: (0000000.0.peg.484 and 0000000.0.peg.883) or (0000000.0.peg.484 and 0000000.0.peg.883)
Subsystem: Riboflavin metabolism

1. fatty-acid--CoA ligase (tetradecanoate), EC 6.2.1.3
   ATP + CoA + tetradecanoate (n-C14:0) <-> AMP + Diphosphate + Tetradecanoyl-CoA (n-C14:0CoA)  (cytosol)
   Genes: (0000000.0.peg.1499 and 0000000.0.peg.4005 and 0000000.0.peg.4478) or 0000000.0.peg.3908 or 0000000.0.peg.4878
Subsystem: Fatty Acid Degradation

1. Raffinose galactohydrolase, EC 3.2.1.22
   H2O + Raffinose -> D-Galactose + Sucrose  (cytosol)
   Genes: (0000000.0.peg.2713 and 0000000.0.peg.3797) or 0000000.0.peg.3049 or 0000000.0.peg.4678 or (0000000.0.peg.4813 and 0000000.0.peg.4814)
2. galactokinase, EC 2.7.1.6
   ATP + D-Galactose -> ADP + (2R,3R,4S,5R,6R)-3,4,5-trihydroxy-6-(hydroxymethyl)oxan-2-yl phosphate + H+  (cytosol)
   Genes: 0000000.0.peg.1739
Subsystem: Galactose metabolism

1. phosphoribosylglycinamide synthetase, EC 6.3.4.13
   ATP + Glycine + 5-Phospho-beta-D-ribosylamine -> ADP + N1-(5-Phospho-D-ribosyl)glycinamide + H+ + phosphate  (cytosol)
   Genes: 702444.3.peg.1320
2. phosphoribosylglycinamide formyltransferase, irreversible, EC 2.1.2.2
   10-Formyltetrahydrofolate + N1-(5-Phospho-D-ribosyl)glycinamide -> N2-Formyl-N1-(5-phospho-D-ribosyl)glycinamide + H+ + 5,6,7,8-Tetrahydrofolate  (cytosol)
   Genes: 702444.3.peg.2944 or 702444.3.peg.3160
Subsystem: Purine synthesis

1. glycine-cleavage complex, EC 1.4.4.2
   Glycine + H+ + Lipoylprotein -> S-Aminomethyldihydrolipoylprotein + CO2  (cytosol)
   Genes: 0000000.0.peg.3522
Subsystem: Glycine, serine and threonine metabolism

1. glycine cleavage complex, EC 2.1.2.10
   S-Aminomethyldihydrolipoylprotein + 5,6,7,8-Tetrahydrofolate -> Dihydrolipolprotein + 5,10-Methylenetetrahydrofolate + Ammonium  (cytosol)
   Genes: 0000000.0.peg.4073 and 0000000.0.peg.4168
Subsystem: One carbon pool by folate

1. glutamine synthetase (uaagmda), EC 6.3.1.2
   ATP + Ammonium + Undecaprenyl-diphospho-N-acetylmuramoyl-(N-acetylglucosamine)-L-ala-D-glu-meso-2,6-diaminopimeloyl-D-ala-D-ala -> ADP + H+ + phosphate + Undecaprenyl-diphospho-N-acetylmuramoyl-(N-acetylglucosamine)-L-alanyl-D-glutaminyl-meso-2,6-diaminopimeloyl-D-alanyl-D-alanine  (cytosol)
   Genes: 0000000.0.peg.4033
Subsystem: Peptidoglycan biosynthesis

1. hydrolysis of glycylphenylalanine, EC 3.4.11.2, 3.4.13
   Glycylphenylalanine + H2O <-> Glycine + L-phenylalanine  (cytosol)
   Genes: 0000000.0.peg.2600 or 0000000.0.peg.271 or 0000000.0.peg.3428 or 0000000.0.peg.3883 or 0000000.0.peg.994
Subsystem: Alternate Carbon and Nitrogen source, Dipeptide Metabolism

1. Histidinol-phosphate aminotransferase (EC 2.6.1.9)
   2-Oxoglutarate + L-Histidinol phosphate <-> L-glutamate(1-) + 3-(Imidazol-4-yl)-2-oxopropyl phosphate  (cytosol)
   Genes: 702444.3.peg.3171 or 702444.3.peg.3609
Subsystem: Amino acids and related molecules

1. inositol 2 dehydrogenase, EC 1.1.1.18
   myo-inositol + NAD+ -> 2-Inosose + H+ + NADH  (cytosol)
   Genes: 0000000.0.peg.1682 or (0000000.0.peg.3913 and 0000000.0.peg.3914)
2. Pyruvate,phosphate dikinase., EC 2.7.9.1
   ATP + phosphate + pyruvate -> AMP + H+ + Phosphoenolpyruvate + Diphosphate  (cytosol)
   Genes: 0000000.0.peg.651
Subsystem: Central Metabolism

1. L-arogenate:2-oxoglutarate aminotransferase, EC 2.6.1.57
   L-Arogenate + Oxaloacetate <-> L-aspartate(1-) + Prephenate  (cytosol)
   Genes: 702444.3.peg.3115
2. phenylacetate-CoA ligase, EC 6.2.1.30
   ATP + CoA + phenylacetate <-> AMP + phenylacetyl-CoA(4-) + Diphosphate  (cytosol)
Subsystem: Phenylalanine metabolism

1. methylglyoxal synthase, EC 4.2.3.3
   Dihydroxyacetone phosphate -> methylglyoxal + phosphate  (cytosol)
   Genes: 0000000.0.peg.389 and 0000000.0.peg.390 and 0000000.0.peg.3904
2. lactoylglutathione lyase, EC 4.4.1.5
   Reduced glutathione + methylglyoxal -> (R)-S-lactoylglutathionate(1-)  (cytosol)
   Genes: 0000000.0.peg.2129
Subsystem: Methylglyoxal Metabolism

1. Arogenate dehydrogenase (NAD+), EC 1.3.1.43
   L-Arogenate + NAD+ <-> CO2 + NADH + L-tyrosine  (cytosol)
   Genes: 702444.3.peg.3113
2. phenylacetate-CoA ligase (hydroxyphenylacetate), EC 6.2.1.-
   4-hydroxyphenylacetate + ATP + CoA <-> AMP + 4-Hydroxyphenylacetyl-CoA + Diphosphate  (cytosol)
Subsystem: Tyrosine metabolism

1. malic enzyme (NADP), EC 1.1.1.40
   (S)-malate(2-) + NADP+ -> CO2 + NADPH + pyruvate  (cytosol)
   Genes: 0000000.0.peg.4730
Subsystem: Anaplerotic Reactions

1. Methylmalonyl-CoA mutase, EC 5.4.99.2
   Succinyl-CoA <-> (R)-methylmalonyl-CoA(5-)  (cytosol)
   Genes: 0000000.0.peg.1091 and 0000000.0.peg.1092
Subsystem: Propanoate metabolism

1. NADH dehydrogenase (ubiquinone-8 & 3.5 protons), EC 1.6.5.3
   4.5 H+ [cytosol] + NADH [cytosol] + Ubiquinone-8 [cytosol] -> 3.5 H+ [extracellular] + NAD+ [cytosol] + Ubiquinol-8 [cytosol]
   Genes: 0000000.0.peg.2642 and 0000000.0.peg.2643 and 0000000.0.peg.3247 and 0000000.0.peg.3248 and 0000000.0.peg.3250 and 0000000.0.peg.3251 and 0000000.0.peg.3252 and 0000000.0.peg.3253 and 0000000.0.peg.3254 and 0000000.0.peg.3255 and 0000000.0.peg.3256
Subsystem: Oxidoreduction of electron transfer metabolites

1. NAD kinase (dTTP), EC 2.7.1.23
   dTTP + NAD+ -> dTDP + H+ + NADP+  (cytosol)
   Genes: 0000000.0.peg.3097
Subsystem: Nucleotides and nucleic acids

1. NAPRTase, EC 6.3.4.21
   H+ + Nicotinate + 5-Phospho-alpha-D-ribose 1-diphosphate -> Nicotinate D-ribonucleotide + Diphosphate  (cytosol)
   Genes: 0000000.0.peg.3719
Subsystem: Nicotinate and nicotinamide metabolism

1. nucleoside-diphosphate kinase (ATP:IDP), EC 2.7.4.6
   ATP + IDP(3-) <-> ADP + ITP(3-)  (cytosol)
   Genes: 0000000.0.peg.3105
Subsystem: Purine metabolism

1. 5-nucleotidase (dTMP), EC 3.1.3.35, 3.1.3.5, 3.1.3.89
   H2O + NMN -> phosphate + N-Ribosylnicotinamide  (cytosol)
   Genes: (0000000.0.peg.2615 and 0000000.0.peg.2616) or 0000000.0.peg.3994
Subsystem: Vitamin B2 metabolism

1. Cytochrome c nitrite reductase, EC 1.7.2.2
   6 Ferricytochrome c + 2 H2O + Ammonium <-> 6 Ferrocytochrome C + 8 H+ + Nitrite  (cytosol)
   Genes: 0000000.0.peg.807 or 0000000.0.peg.840
Subsystem: Nitrate Reduction Pathway

1. ornithine transport via ABC system, EC 3.6.3.21
   ATP [cytosol] + H2O [cytosol] + Ornithine [extracellular] -> ADP [cytosol] + H+ [cytosol] + Ornithine [cytosol] + phosphate [cytosol]
Subsystem: ORN transport

1. Orotidine-5'-phosphate pyrophosphate phosphoribosyltransferase, EC 2.4.2.10
   Orotate + 5-Phospho-alpha-D-ribose 1-diphosphate -> Orotidine 5'-phosphate + Diphosphate  (cytosol)
   Genes: 702444.3.peg.487
2. uridine kinase (dTTP:Uridine), EC 2.7.1.48
   dTTP + Uridine -> dTDP + H+ + UMP  (cytosol)
Subsystem: Pyrimidine synthesis

1. pyruvate carboxylase, EC 6.4.1.1
   ATP + Bicarbonate + pyruvate -> ADP + H+ + Oxaloacetate + phosphate  (cytosol)
   Genes: 0000000.0.peg.4535
Subsystem: TCA cycle

1. pyruvate dehydrogenase (lipoamide), EC 1.2.4.1
   H+ + lipoamide + pyruvate -> S-Acetyldihydrolipoamide + CO2  (cytosol)
2. pyruvate dehydrogenase (dihydrolipoamide) reversible, EC 2.3.1.12
   S-Acetyldihydrolipoamide + CoA <-> Acetyl-CoA + dihydrolipoamide  (cytosol)
   Genes: 0000000.0.peg.2576
Subsystem: Gluconeogenesis

1. phosphopantothenate-cysteine ligase, EC 3.1.3.4
   D-4'-Phosphopantothenate + ATP + L-cysteine -> N-((R)-4-Phosphopantothenoyl)-L-cysteine + AMP + H+ + Diphosphate  (cytosol)
   Genes: 0000000.0.peg.4373
Subsystem: CoA Biosynthesis

1. raffinose transport via ABC system (import)
   ATP [cytosol] + H2O [cytosol] + Raffinose [extracellular] -> ADP [cytosol] + H+ [cytosol] + phosphate [cytosol] + Raffinose [cytosol]
Subsystem: ATP-driven transport

1. raffinose hydrolyzing enzyme, EC 3.2.1.26
   H2O + Raffinose -> D-Fructose + Melibiose  (cytosol)
   Genes: 0000000.0.peg.1873
Subsystem: Raffinose Metabolism

1. RE1944, EC 2.3.1.65
   ATP + Lipoate <-> lipoyl-AMP(1-) + Diphosphate  (cytosol)
   Genes: 0000000.0.peg.2577
Subsystem: LIPOATE METABOLISM

1. sulfate adenylyltransferase, EC 2.7.7.4
   ATP + H+ + sulfate -> 5'-adenylyl sulfate(2-) + Diphosphate  (cytosol)
   Genes: 0000000.0.peg.726 and 0000000.0.peg.727
Subsystem: Nucleotides

1. superoxide dismutase, EC 1.15.1.1
   2 H+ + 2 superoxide -> Hydrogen peroxide + O2  (cytosol)
   Genes: 0000000.0.peg.638
Subsystem: ROS Detoxification

1. teichuronic acid n=45 unlinked GalNAc-GlcA repeated
   45 UDP-N-acetyl-D-galactosamine(2-) + 45 UDP-D-glucuronate <-> 45 H+ + teichuronic acid (GlcA + GalNac, 45 repeating unit) + 45 UDP + 45 UMP  (cytosol)
   Genes: 0000000.0.peg.235
Subsystem: Cell wall

1. hydrogen peroxide reductase (thioredoxin), EC 1.11.1.7
   Hydrogen peroxide + Reduced thioredoxin -> 2 H2O + Oxidized thioredoxin  (cytosol)
   Genes: (0000000.0.peg.2442 and 0000000.0.peg.3078 and 0000000.0.peg.3591) or 0000000.0.peg.3722 or 0000000.0.peg.3960 or 0000000.0.peg.4484
Subsystem: Cofactor and Prosthetic Group Metabolism

1. Thioredoxin reductase (EC 1.8.1.9)
   H+ + NADPH + Oxidized thioredoxin <-> NADP+ + Reduced thioredoxin  (cytosol)
   Genes: 0000000.0.peg.3076
Subsystem: Sulfur metabolism

1. (1S,2R)-1-C-(indol-3-yl)glycerol 3-phosphate, EC 4.2.1.20
   C-(3-Indolyl)-glycerol 3-phosphate <-> Glyceraldehyde 3-phosphate + Indole  (cytosol)
   Genes: 702444.3.peg.3356 and 702444.3.peg.4179
2. Tryptophan synthase (indole), reversible, EC 4.2.1.20
   Indole + L-serine <-> H2O + L-tryptophan  (cytosol)
   Genes: 702444.3.peg.3356 and 702444.3.peg.4179
Subsystem: Tryptophan metabolism

1. URFGTT, EC 2.1.1.-
   2-Octaprenyl-6-methoxy-1,4-benzoquinone + S-Adenosyl-L-methionine -> 2-Octaprenyl-3-methyl-6-methoxy-1,4-benzoquinone + S-Adenosyl-L-homocysteine + H+  (cytosol)
   Genes: 0000000.0.peg.1278 or 0000000.0.peg.3295
Subsystem: Ubiquinone Biosynthesis